One subsystem of MegaModel for Pirellula_B from 4 members (ModelSEED/MicrobiomeNotebooks), a genome-scale metabolic model of an organism or community that the file does not name: 14 reactions and 6 genes.
The model file names no subsystems; reactions are grouped by the subsystem or pathway that their identifiers have in BiGG, VMH, KEGG or MetaCyc, so a group may be only a fragment of its pathway.

1. (S)-3-Hydroxyisobutyryl-CoA hydro-lyase, EC 4.2.1.17
   Methacrylyl-CoA + H2O <=> (S)-3-Hydroxyisobutyryl-CoA  (cytosol)
   Genes: stroublescreek_2019_sw_WHONDRS-S19S_0089_B_bin.110.RAST.CDS.2657

2. (2S,3S)-3-Hydroxy-2-methylbutanoyl-CoA hydro-liase, EC 4.2.1.17
   2-methyl-3-hydroxy-butyryl-CoA <=> H2O + Tiglyl-CoA  (cytosol)
   Genes: stroublescreek_2019_sw_WHONDRS-S19S_0089_B_bin.110.RAST.CDS.2657

3. acetyl-CoA:propanoyl-CoA 2-C-acetyltransferase, EC 2.3.1.16, 2.3.1.9
   Propionyl-CoA + Acetyl-CoA <=> 2-Methylacetoacetyl-CoA + CoA  (cytosol)
   Genes: stroublescreek_2019_sw_WHONDRS-S19S_0089_B_bin.110.RAST.CDS.1122 or stroublescreek_2019_sw_WHONDRS-S19S_0089_B_bin.110.RAST.CDS.188

4. (2S,3S)-3-hydroxy-2-methylbutanoyl-CoA:NAD+ oxidoreductase, EC 1.1.1.178, 1.1.1.35
   NAD + 2-methyl-3-hydroxy-butyryl-CoA <=> NADH + H+ + 2-Methylacetoacetyl-CoA  (cytosol)
   Genes: umpqua_2019_sw_WHONDRS-S19S_0079_A_bin.105.RAST.CDS.482

5. L-Isoleucine:2-oxoglutarate aminotransferase, EC 2.6.1.42
   2-Oxoglutarate + L-Isoleucine <=> L-Glutamate + 3MOP  (cytosol)
   Genes: umpqua_2019_sw_WHONDRS-S19S_0079_A_bin.105.RAST.CDS.510

6. L-Valine:2-oxoglutarate aminotransferase, EC 2.6.1.42, 2.6.1.6
   2-Oxoglutarate + L-Valine <=> L-Glutamate + 3-Methyl-2-oxobutanoate  (cytosol)
   Genes: umpqua_2019_sw_WHONDRS-S19S_0079_A_bin.105.RAST.CDS.510

7. L-Leucine:2-oxoglutarate aminotransferase, EC 2.6.1.42, 2.6.1.6, 2.6.1.67
   2-Oxoglutarate + L-Leucine <=> L-Glutamate + 4MOP  (cytosol)
   Genes: umpqua_2019_sw_WHONDRS-S19S_0079_A_bin.105.RAST.CDS.510

8. rxn07432, EC 1.2.4.4
   4MOP + TPP + H+ => CO2 + 3-Methyl-1-hydroxybutyl-TPP  (cytosol)
   Genes: stroublescreek_2019_sw_WHONDRS-S19S_0089_B_bin.110.RAST.CDS.3552

9. rxn07433, EC 1.2.4.4
   3-Methyl-1-hydroxybutyl-TPP + Lipoamide <=> S-(3-Methylbutanoyl)-dihydrolipoamide-E + TPP  (cytosol)
   Genes: stroublescreek_2019_sw_WHONDRS-S19S_0089_B_bin.110.RAST.CDS.3552

10. rxn07431, EC 1.2.4.4
   Lipoamide + 2-Methyl-1-hydroxypropyl-TPP <=> TPP + S-(2-Methylpropionyl)-dihydrolipoamide  (cytosol)
   Genes: stroublescreek_2019_sw_WHONDRS-S19S_0089_B_bin.110.RAST.CDS.3552

11. rxn07434, EC 1.2.4.4
   3MOP + TPP + H+ => 2-Methyl-1-hydroxybutyl-TPP + CO2  (cytosol)
   Genes: stroublescreek_2019_sw_WHONDRS-S19S_0089_B_bin.110.RAST.CDS.3552

12. rxn07435, EC 1.2.4.4
   Lipoamide + 2-Methyl-1-hydroxybutyl-TPP <=> S-(2-Methylbutanoyl)-dihydrolipoamide-E + TPP  (cytosol)
   Genes: stroublescreek_2019_sw_WHONDRS-S19S_0089_B_bin.110.RAST.CDS.3552

13. rxn07430, EC 1.2.4.4
   TPP + H+ + 3-Methyl-2-oxobutanoate => CO2 + 2-Methyl-1-hydroxypropyl-TPP  (cytosol)
   Genes: stroublescreek_2019_sw_WHONDRS-S19S_0089_B_bin.110.RAST.CDS.3552

14. L-Valine:NAD+ oxidoreductase(deaminating), EC 1.4.1.-, 1.4.1.23, 1.4.1.9
   NADH + NH3 + H+ + 3-Methyl-2-oxobutanoate => H2O + NAD + L-Valine  (cytosol)

Genes: stroublescreek_2019_sw_WHONDRS-S19S_0089_B_bin.110.RAST.CDS.3552, stroublescreek_2019_sw_WHONDRS-S19S_0089_B_bin.110.RAST.CDS.2657, stroublescreek_2019_sw_WHONDRS-S19S_0089_B_bin.110.RAST.CDS.1122, stroublescreek_2019_sw_WHONDRS-S19S_0089_B_bin.110.RAST.CDS.188, umpqua_2019_sw_WHONDRS-S19S_0079_A_bin.105.RAST.CDS.482, umpqua_2019_sw_WHONDRS-S19S_0079_A_bin.105.RAST.CDS.510

Subsystem: Valine, leucine and isoleucine degradation